AGORA2 Enterococcus faecalis TX4244: Exchange/demand reaction
Organism: Enterococcus faecalis TX4244
188 reactions and 131 genes.

1. Demand for ATP, Cytosolic
   ATP + Water → ADP + proton + hydrogenphosphate  (cytosol)

2. DNA replication
   → DNA replication  (cytosol)
   Genes: (HMPREF9497_RS17065 or WP_002365876.1 or HMPREF9497_RS16710 or WP_002364599.1 or WP_002387959.1 or HMPREF9497_RS07345) and HMPREF9497_RS15925 and (HMPREF9497_RS07330 or WP_002359210.1) and HMPREF9497_RS10505 and (HMPREF9497_RS10420 or WP_002394436.1 or WP_002394812.1) and HMPREF9497_RS06075 and unknown gene and HMPREF9497_RS13610 and (WP_002357484.1 or HMPREF9497_RS11020) and HMPREF9497_RS16050 and (HMPREF9497_RS09485 or HMPREF9497_RS08125) and (WP_002361457.1 or HMPREF9497_RS07335) and HMPREF9497_RS07315 and HMPREF9497_RS10560 and (WP_033657634.1 or HMPREF9497_RS10500) and HMPREF9497_RS10860 and HMPREF9497_RS08930 and HMPREF9497_RS10865 and HMPREF9497_RS13605 and unknown gene and (WP_002356013.1 or HMPREF9497_RS07310) and HMPREF9497_RS06160 and HMPREF9497_RS15405

3. Protein biosynthesis
   → Protein biosynthesis  (cytosol)
   Genes: HMPREF9497_RS04015 and HMPREF9497_RS08580 and HMPREF9497_RS05855 and unknown gene and HMPREF9497_RS06380 and HMPREF9497_RS12840 and HMPREF9497_RS06385 and HMPREF9497_RS12820 and HMPREF9497_RS03600 and HMPREF9497_RS12825 and HMPREF9497_RS0103265 and (WP_002394579.1 or HMPREF9497_RS12620) and HMPREF9497_RS07305 and HMPREF9497_RS12885 and HMPREF9497_RS08570 and HMPREF9497_RS12900 and (HMPREF9497_RS15580 or HMPREF9497_RS12830) and HMPREF9497_RS08275 and HMPREF9497_RS12870 and HMPREF9497_RS12875 and HMPREF9497_RS15225 and HMPREF9497_RS16385 and HMPREF9497_RS12835 and HMPREF9497_RS07360 and HMPREF9497_RS15230 and HMPREF9497_RS06810 and HMPREF9497_RS04375 and HMPREF9497_RS08350 and (HMPREF9497_RS14065 or HMPREF9497_RS11450) and HMPREF9497_RS04685 and HMPREF9497_RS03610 and HMPREF9497_RS16380 and HMPREF9497_RS13585 and HMPREF9497_RS12930 and (HMPREF9497_RS14885 or HMPREF9497_RS05690) and HMPREF9497_RS06905 and HMPREF9497_RS05865 and HMPREF9497_RS08280 and HMPREF9497_RS12850 and HMPREF9497_RS12895 and HMPREF9497_RS15070 and HMPREF9497_RS12760 and HMPREF9497_RS11240 and HMPREF9497_RS12595 and HMPREF9497_RS04940 and HMPREF9497_RS12800 and HMPREF9497_RS12775 and HMPREF9497_RS05860 and HMPREF9497_RS12815 and HMPREF9497_RS10080 and HMPREF9497_RS0103270 and HMPREF9497_RS13595 and HMPREF9497_RS07350 and HMPREF9497_RS12925 and HMPREF9497_RS15970 and HMPREF9497_RS07340 and HMPREF9497_RS13590 and HMPREF9497_RS12435 and HMPREF9497_RS12880 and HMPREF9497_RS12810 and HMPREF9497_RS12860 and HMPREF9497_RS12430 and (HMPREF9497_RS15575 or HMPREF9497_RS05925 or HMPREF9497_RS04385) and HMPREF9497_RS15195 and HMPREF9497_RS12805 and HMPREF9497_RS12095 and HMPREF9497_RS12855 and HMPREF9497_RS04040 and HMPREF9497_RS12780 and HMPREF9497_RS12865 and HMPREF9497_RS12845 and HMPREF9497_RS12890 and HMPREF9497_RS12770 and (HMPREF9497_RS15935 or WP_002365369.1) and HMPREF9497_RS08730 and (HMPREF9497_RS08950 or HMPREF9497_RS12025) and (HMPREF9497_RS07095 or HMPREF9497_RS13230)

4. RNA transcription
   → RNA transcription  (cytosol)
   Genes: HMPREF9497_RS09070 and HMPREF9497_RS10425 and HMPREF9497_RS12100 and HMPREF9497_RS16350 and unknown gene and HMPREF9497_RS09440 and unknown gene and HMPREF9497_RS16355 and HMPREF9497_RS16045 and (HMPREF9497_RS07300 or WP_002356011.1) and HMPREF9497_RS12765 and HMPREF9497_RS10595 and HMPREF9497_RS09075

Boundary reactions, cytosol, leaves the system: 2-(Hydroxymethyl)phenol; 4-Hydroxy-benzyl alcohol; 5-deoxyribose; 5-Methylthio-D-ribose; glycolaldehyde; Hydroquinone; Sodium; teichuronic acid (GlcA + GalNac, 45 repeating unit).

Boundary reactions, cytosol, both ways: 4,5-dihydroxy-2,3-pentanedione; Produced biomass; Peptidoglycan polymer (n-1 subunits).

Boundary reactions, extracellular space, both ways: 1,5-Diaminopentane; 2-Oxobutanoate; L-dopa; 4-Aminobenzoate; 4-Amino-5-hydroxymethyl-2-methylpyrimidine; 5-Fluorouracil; 5-Methyltetrahydrofolate; 7-Aminoclonazepam; chenodeoxycholate; Acetate; Acetaldehyde; N-acetyl-D-glucosamine; (R)-Acetoin; Adenine; Adenosine; Adenosylcobalamin; L-alanine; L-alanyl-L-aspartate; L-alanyl-L-glutamine; L-alanyl-L-glutamate; L-alanylglycine; L-alanyl-L-histidine; L-alanyl-L-leucine; L-alanyl-L-threonine; Allantoin; 7-Amino Nitrozepam; L-arabinose; Arbutin; L-arginine; Arsenobetaine; L-asparagine; L-aspartate; Biotin; calcium(2+); Cob(I)alamin; Cob(II)alamin; Cadmium; cellobiose; L-cysteinylglycine; Chloramphenicol; Choline; Cholate; Choline sulfate; Citrate; Chloride; Carbon dioxide; Co2+; L-Carnitine; cytosine; crotonobetaine; Cu2+; L-cysteine; Clonazepam; deoxycholic acid; Gemcitabine; 2,2-Difluorodeoxyuridine; glycochenodeoxycholate; Dopamine; 2-deoxy-D-ribose; Ethanolamine; Ethanol; 5-Fluorocytosine; Fe2+; Fe3+; Ferrichrome; Folate; Formate; D-Fructose; D-Galactose; galactitol; D-Glucosamine; gamma-butyrobetaine; glycocholate; D-glucose; D-gluconate; L-glutamine; L-glutamate; Glycine; Glycyl-L-asparagine; Glycyl-L-aspartate; glycine betaine; Glycerol; Gly-Cys; Glycyl-L-glutamine; Glycyl-L-glutamate; Glycylleucine; Glycyl-L-methionine; Glycylphenylalanine; Glycylproline; Glycyl-L-tyrosine; Guanine; proton; Water; Hydrogen sulfide; Hg2+; L-histidine; Hypoxanthine; L-isoleucine; potassium; Kestose (2 fru, 1 glc inulin-type fructo-oligosaccharide); Kestopentaose (4 fru, 1 glc inulin-type fructo-oligosaccharide); Kestotetraose (3 fru, 1 glc inulin-type fructo-oligosaccharide); L-lactate; Lactulose; Lactose; L-leucine; L-lysine; L-malate; Maltose; Maltohexaose; maltotriose; D-Mannose; D-Methionine; L-methionine; L-methionyl-L-alanine; L-methionine-R-sulfoxide; L-Methionine Sulfoxide; magnesium; Mn2+; D-Mannitol; Menaquinone 7; Menaquinone 8; Sodium; Nicotinate; Nitrosochloramphenicol; Ammonium; NMN; Nitrite; Nitrate; Nitrazepam, Benzalin, Neozepam; O2; Ornithine; Lead; L-phenylalanine; Protoheme; hydrogenphosphate; (R)-Pantothenate; Diphosphate; L-proline; Putrescine; Pyridoxamine; Pyridoxal; Pyridoxine; Pyruvate; Ubiquinone-8; R406; R788 (Fostamatinib); D-ribose; Riboflavin; Salicin.

Boundary reactions, extracellular space, both ways: D-glucitol; L-serine; sulfate; Spermidine; Succinate; Sucrose; Taurine; taurocholate; taurochenodeoxycholate; Taurodeoxycholic acid; 5,6,7,8-Tetrahydrofolate; Thiamin; L-threonine; trimethylamine; Trimethylamine N-oxide; Trehalose; L-tryptophan; Tyramine; L-tyrosine; uracil; L-valine; Xanthine; Zinc.